One subsystem of AGORA2 Escherichia coli O104 H4 str 11 02318, a genome-scale metabolic model of Escherichia coli O104 H4 str 11 02318, version 2.01: 20 reactions and 27 genes.

- L-aspartate + H2O + O2 => Hydrogen peroxide + Ammonium + Oxaloacetate in the cytosol. L-aspartate oxidase (EC 1.4.3.16), encoded by BAE66_RS09565 or WP_001094498.1.
- L-aspartate + Fumarate => H+ + Iminoaspartate + Succinate in the cytosol. L-aspartate oxidase (EC 1.4.3.16), no gene assigned.
- Dihydroxyacetone phosphate + Iminoaspartate => 2 H2O + phosphate + quinolinate(2-) in the cytosol. quinolinate synthase (EC 4.1.99.-), encoded by 1240773.3.4854.peg.
- 2 H+ + 5-Phospho-alpha-D-ribose 1-diphosphate + quinolinate(2-) => CO2 + Nicotinate D-ribonucleotide + Diphosphate in the cytosol. Nicotinate-Nucleotide Diphosphorylase (Carboxylating) (EC 2.4.2.19), encoded by 1240773.3.4193.peg.
- ATP + H+ + Nicotinate D-ribonucleotide => Deamino-NAD+ + Diphosphate in the cytosol. Nicotinate-Nucleotide Adenylyltransferase (EC 2.7.7.1, 2.7.7.18), encoded by 1240773.3.4753.peg.
- ATP + Deamino-NAD+ + Ammonium => AMP + H+ + NAD+ + Diphosphate in the cytosol. NAD synthase (nh3) (EC 6.3.1.5, 6.3.5.1), encoded by 1240773.3.936.peg.
- ATP + Deamino-NAD+ + L-glutamine + H2O => AMP + L-glutamate + H+ + NAD+ + Diphosphate in the cytosol. NAD Synthase (Glutamine-Hydrolysing) (EC 6.3.5.1), encoded by WP_000970109.1.
- 5,6-Dimethylbenzimidazole + Nicotinate D-ribonucleotide => N1-(5-Phospho-alpha-D-ribosyl)-5,6-dimethylbenzimidazole + H+ + Nicotinate in the cytosol. Nicotinate-nucleotide dimethylbenzimidazole phosphoribosyltransferase (EC 2.4.2.21), encoded by WP_001193802.1 or BAE66_RS06400.
- H+ + Nicotinate + 5-Phospho-alpha-D-ribose 1-diphosphate => Nicotinate D-ribonucleotide + Diphosphate in the cytosol. NAPRTase (EC 2.4.2.11), encoded by WP_001297200.1 or BAE66_RS25520.
- H2O + Nicotinate D-ribonucleotide => Nicotinate D-ribonucleoside + phosphate in the cytosol. Nicotinate D-Ribonucleotide Phosphohydrolase (EC 3.1.3.-, 3.1.3.5), encoded by BAE66_RS22955.
- H+ + Nicotinate + alpha-D-Ribose 1-phosphate <=> Nicotinate D-ribonucleoside + phosphate in the cytosol. nucleotide phosphatase (EC 2.4.2.1), encoded by BAE66_RS20315 or (WP_000084573.1 or WP_000224877.1).
- L-aspartate + O2 => Hydrogen peroxide + H+ + Iminoaspartate in the cytosol. L-aspartate oxidase (EC 1.4.3.16), encoded by 1240773.3.1905.peg.
- ATP + NAD+ => ADP + H+ + NADP+ in the cytosol. NAD Kinase (EC 2.7.1.23), encoded by BAE66_RS09775.
- dTTP + NAD+ => dTDP + H+ + NADP+ in the cytosol. NAD kinase (dTTP) (EC 2.7.1.23), encoded by BAE66_RS09775.
- H2O + NADP+ => NAD+ + phosphate in the cytosol. NADP phosphatase (EC 3.1.3.-, 3.1.3.1, 3.1.3.2), encoded by WP_001299673.1.
- ATP + H+ + NMN => NAD+ + Diphosphate in the cytosol. nicotinamide-nucleotide adenylyltransferase (EC 2.7.7.1, 2.7.7.18), encoded by BAE66_RS20345 or BAE66_RS23660.
- ADP + H+ + NMN => ATP + N-Ribosylnicotinamide in the cytosol. NMN phosphatase (EC 3.1.3.2), encoded by BAE66_RS20345 or BAE66_RS20535.
- phosphate + N-Ribosylnicotinamide <=> H+ + Nicotinamide + alpha-D-Ribose 1-phosphate in the cytosol. Purine-Nucleoside Phosphorylase (EC 2.4.2.-, 2.4.2.1), encoded by BAE66_RS20315 or (WP_000084573.1 or WP_000224877.1).
- H2O + Nicotinamide => Nicotinate + Ammonium in the cytosol. nicotinamidase (EC 3.5.1.19), encoded by BAE66_RS04805.
- NAD+ + NADPH <=> NADH + NADP+ in the cytosol. NAD(P) transhydrogenase (B-specific) (EC 1.6.1.1), encoded by (BAE66_RS17740 or WP_001120810.1) or BAE66_RS03655 or (BAE66_RS03650 or WP_000014036.1).

Subsystem: NAD metabolism